A KEGG organism pathway
Organism: Neisseria meningitidis WUE 2594 (serogroup A) (Prokaryotes > Bacteria > Betaproteobacteria > Neisseria)
The steps and any description are KEGG's general ones. This genome's genes are matched to them by orthology.

Reaction sequence 1
(1) L-Aspartate => 4-Phospho-L-aspartate. ATP + L-Aspartate <=> ADP + 4-Phospho-L-aspartate (R00480, EC 2.7.2.4). Catalysed by aspartate kinase: lysC (NMAA_1196).
(2) 4-Phospho-L-aspartate => L-Aspartate 4-semialdehyde. L-Aspartate 4-semialdehyde + Orthophosphate + NADP+ <=> 4-Phospho-L-aspartate + NADPH + H+ (R02291, EC 1.2.1.11). Catalysed by aspartate-semialdehyde dehydrogenase: asd (NMAA_0078).
(3) L-Aspartate 4-semialdehyde <=> L-Homoserine. L-Homoserine + NAD+ <=> L-Aspartate 4-semialdehyde + NADH + H+ (R01773, EC 1.1.1.3). Catalysed by homoserine dehydrogenase: hom (NMAA_0941). Alternatively: L-Homoserine + NADP+ <=> L-Aspartate 4-semialdehyde + NADPH + H+ (R01775, EC 1.1.1.3). Catalysed by homoserine dehydrogenase: hom.
(4) L-Homoserine => O-Phospho-L-homoserine. ATP + L-Homoserine <=> ADP + O-Phospho-L-homoserine (R01771, EC 2.7.1.39). Catalysed by homoserine kinase type II: thrB (NMAA_0127).
(5) O-Phospho-L-homoserine => L-Threonine. O-Phospho-L-homoserine + H2O <=> L-Threonine + Orthophosphate (R01466, EC 4.2.3.1). Catalysed by threonine synthase: thrC (NMAA_0976).

Reaction sequence 2
(1) Glycine + Lipoylprotein <=> [Protein]-S8-aminomethyldihydrolipoyllysine + CO2 (R03425, EC 1.4.4.2). Catalysed by glycine cleavage system P protein (glycine dehydrogenase): gcvP (NMAA_1392).
(2) [Protein]-S8-aminomethyldihydrolipoyllysine + Tetrahydrofolate <=> Dihydrolipoylprotein + 5,10-Methylenetetrahydrofolate + Ammonia (R04125, EC 2.1.2.10). Catalysed by glycine cleavage system T protein (aminomethyltransferase): gcvT (NMAA_0417).
(3) Dihydrolipoylprotein => Lipoylprotein. Dihydrolipoylprotein + NAD+ <=> Lipoylprotein + NADH + H+ (R03815, EC 1.8.1.4). Catalysed by dihydrolipoyl dehydrogenase: lpdA1 (NMAA_1071), lpdA2 (NMAA_0744), lpdA3 (NMAA_0753).
(4) From the substrate of step 2: Glycine + Tetrahydrofolate => Ammonia + 5,10-Methylenetetrahydrofolate. Glycine + Tetrahydrofolate + NAD+ <=> 5,10-Methylenetetrahydrofolate + Ammonia + CO2 + NADH + H+ (R01221, EC 1.4.1.27). Catalysed by glycine cleavage system P protein (glycine dehydrogenase): gcvP; dihydrolipoyl dehydrogenase: lpdA1, lpdA2, lpdA3; glycine cleavage system T protein (aminomethyltransferase): gcvT; glycine cleavage system H protein: gcvH (NMAA_0418).

Reaction sequence 3 (genes listed for only part of it)
(1) 3-Phospho-D-glycerate <=> 3-Phosphonooxypyruvate. Reaction R01513. No gene is listed for this step.
(2) 3-Phosphonooxypyruvate <=> O-Phospho-L-serine. O-Phospho-L-serine + 2-Oxoglutarate <=> 3-Phosphonooxypyruvate + L-Glutamate (R04173, EC 2.6.1.52). Catalysed by phosphoserine aminotransferase: serC (NMAA_1357).
(3) O-Phospho-L-serine => L-Serine. O-Phospho-L-serine + H2O <=> L-Serine + Orthophosphate (R00582, EC 3.1.3.3). Catalysed by phosphoserine phosphatase: serB (NMAA_0775).

Further reactions
Glycine <=> L-Serine. 5,10-Methylenetetrahydrofolate + Glycine + H2O <=> Tetrahydrofolate + L-Serine (R00945, EC 2.1.2.1). Catalysed by glycine hydroxymethyltransferase: glyA (NMAA_0822).
L-Serine => Pyruvate. L-Serine <=> Pyruvate + Ammonia (R00220, EC 4.3.1.17, 4.3.1.19). Catalysed by L-serine dehydratase: sda (NMAA_1770); threonine dehydratase: ilvA (NMAA_0703).
L-Allothreonine => L-2-Amino-3-oxobutanoic acid. L-Allothreonine + NADP+ <=> L-2-Amino-3-oxobutanoic acid + NADPH + H+ (R10851, EC 1.1.1.381). Catalysed by 3-hydroxy acid dehydrogenase / malonic semialdehyde reductase: NMAA_0723.
L-Threonine => 2-Oxobutanoate. L-Threonine <=> 2-Oxobutanoate + Ammonia (R00996, EC 4.3.1.19). Catalysed by threonine dehydratase: ilvA.
L-Serine => Phosphatidylserine. CDP-diacylglycerol + L-Serine <=> CMP + Phosphatidylserine (R01800, EC 2.7.8.8). Catalysed by CDP-diacylglycerol---serine O-phosphatidyltransferase: pss (NMAA_1048).
L-Serine => L-Tryptophan. L-Serine + Indoleglycerol phosphate <=> L-Tryptophan + D-Glyceraldehyde 3-phosphate + H2O (R02722, EC 4.2.1.20). Catalysed by tryptophan synthase alpha chain: trpA (NMAA_0514); tryptophan synthase beta chain: trpB (NMAA_0536).
D-Glycerate <=> Hydroxypyruvate. D-Glycerate + NAD+ <=> Hydroxypyruvate + NADH + H+ (R01388, EC 1.1.1.29). Catalysed by glycerate dehydrogenase: NMAA_0019.
D-Glycerate => 2-Phospho-D-glycerate. D-Glycerate + ATP <=> 2-Phospho-D-glycerate + ADP (R08572, EC 2.7.1.165). Catalysed by glycerate 2-kinase: glxK (NMAA_1001).
2-Phospho-D-glycerate <=> 3-Phospho-D-glycerate (R01518, EC 5.4.2.11). Catalysed by 2,3-bisphosphoglycerate-dependent phosphoglycerate mutase: gpm (NMAA_1277).

This pathway is Glycine, serine and threonine metabolism - Neisseria meningitidis WUE 2594 (serogroup A).
KEGG pathway nmw00260
Class: Metabolism > Amino acid metabolism

Modules complete in this genome
Threonine biosynthesis, aspartate => homoserine => threonine (M00018)
Glycine cleavage system (M00621)
